One subsystem of 1719.86 (emmamglass/PATHGENN), a genome-scale metabolic model of Corynebacterium pseudotuberculosis: 4 reactions and 8 genes.
The model file names no subsystems; reactions are grouped by the subsystem or pathway that their identifiers have in BiGG, VMH, KEGG or MetaCyc, so a group may be only a fragment of its pathway.
Gene identifiers with a prefix, such as cpse:CPTA_01730, appear to be sequence matches in KEGG and can belong to other species.

1. alkanesulfonate, reduced-FMN:oxygen oxidoreductase, EC 1.14.14.5
   Alkanesulfonate + O2 + FMNH2 <-> H2O + FMN + Sulfite + RCHO  (cytosol)
   Genes: cpse:CPTA_01730 or cpl:Cp3995_1268

2. thiosulfate:cyanide sulfurtranserase, EC 2.8.1.1
   HCN + H2S2O3 <-> Thiocyanate + H+ + Sulfite  (cytosol)
   Genes: cpl:Cp3995_1917 or bri:FDF13_08965 or cpl:Cp3995_0485

3. thiosulfate:6-decylubiquinone oxidoreductase, EC 1.8.5.2
   Decylubiquinone + 2 H2S2O3 <-> Decylubiquinol + Tetrathionate  (cytosol)
   Genes: clg:Calag_1231

4. 3'-Phospho-5'-Adenylyl Sulfate 3'-Phosphohydrolase, EC 3.1.3.7
   H2O + 3-phosphoadenylylsulfate -> Phosphate + APS  (cytosol)
   Genes: cpp:CpP54B96_1298 or cpl:Cp3995_0644

Genes: cpse:CPTA_01730, cpl:Cp3995_1268, cpl:Cp3995_1917, bri:FDF13_08965, cpl:Cp3995_0485, clg:Calag_1231, cpp:CpP54B96_1298, cpl:Cp3995_0644

Subsystem: Sulfur metabolism